Riboflavin metabolism in Bifidobacterium animalis subsp. lactis (strain BB-12)
Subsystem of Path2Models BMID000000141495, a genome-scale metabolic model of Bifidobacterium animalis subsp. lactis (strain BB-12). It holds 3 reactions and 1 gene.
The model assigns no subsystems; reactions are grouped by the KEGG pathway of their KEGG reaction, so a group may be only a fragment of its pathway. Arrows are two-way because the pipeline did not curate directions.

1. ATP:FMN adenylyltransferase (MNXR55426_i), EC 2.7.7.2
   H(+) + ATP + flavin mononucleotide ⇌ diphosphate(3-) + FAD  (intracellular)
   Genes: BIF_00762

2. ATP:riboflavin 5'-phosphotransferase (MNXR55877_i), EC 2.7.1.26
   H(+) + flavin mononucleotide + ADP ⇌ riboflavin + ATP  (intracellular)
   Genes: BIF_00762

3. CTP:riboflavin 5'-phosphotransferase (MNXR57281_i), EC 2.7.1.161
   H(+) + CDP + flavin mononucleotide ⇌ riboflavin + CTP(3-)  (intracellular)
   Genes: BIF_00762